Glutathione metabolism in Gardnerella vaginalis
Subsystem of 2702.501 (emmamglass/bacterialvaginosis_interactions), a genome-scale metabolic model of Gardnerella vaginalis. It holds 3 reactions and 2 genes.
The model file names no subsystems; reactions are grouped by the subsystem or pathway that their identifiers have in BiGG, VMH, KEGG or MetaCyc, so a group may be only a fragment of its pathway.
Identifiers like gva:HMPREF0424_1149 are KEGG genes, often of other species, which seem to stand in for this genome's matching genes.

1. Cytosol Aminopeptidase, EC 3.4.11.1, 3.4.11.2, 3.4.11.23
   R-S-Cysteinylglycine + H2O ⇌ Glycine + R-S-Alanine  (cytosol)
   Genes: gva:HMPREF0424_1149

2. L-cysteinylglycine dipeptidase, EC 3.4.11.1, 3.4.11.2, 3.4.11.23
   Cys-Gly + H2O ⇌ L-Cysteine + Glycine  (cytosol)
   Genes: gva:HMPREF0424_1149

3. S-adenosylmethioninamine:cadaverine 3-aminopropyltransferase, EC 2.5.1.16
   Cadaverine + S-Adenosylmethioninamine ⇌ Aminopropylcadaverine + H+ + 5-Methylthioadenosine  (cytosol)
   Genes: dat:HRM2_06250